One subsystem of ecModel_batch (SysBioChalmers/EnzymeConstrained_humanModels), a genome-scale metabolic model of Homo sapiens: 386 reactions and 73 genes (part 2 of 2).

198. (reversible) (No5)
   1.0522e-06 prot_O75414 [extracellular] + pmet_HMR_4006_REV [cytosol] -> ADP [cytosol] + UTP [cytosol]
   Genes: NME6

199. (reversible) (No6)
   1.0522e-06 prot_P15531 [extracellular] + pmet_HMR_4006_REV [cytosol] -> ADP [cytosol] + UTP [cytosol]
   Genes: NME1

200. (reversible) (No7)
   1.0522e-06 prot_P22392 [extracellular] + pmet_HMR_4006_REV [cytosol] -> ADP [cytosol] + UTP [cytosol]
   Genes: NME2

201. (arm)
   ADP + CTP -> pmet_HMR_4030  (mitochondria)
   Genes: NME1-NME2 or NME3 or NME4 or NME5 or NME7 or NME6 or NME1 or NME2

202. (No1)
   1.213e-06 prot_Q13232 [extracellular] + pmet_HMR_4030 [mitochondria] -> ATP [mitochondria] + CDP [mitochondria]
   Genes: NME3

203. (reversible) (arm)
   ATP + CDP -> pmet_HMR_4030_REV  (mitochondria)
   Genes: NME1-NME2 or NME3 or NME4 or NME5 or NME7 or NME6 or NME1 or NME2

204. (reversible) (No1)
   1.0522e-06 prot_Q13232 [extracellular] + pmet_HMR_4030_REV [mitochondria] -> ADP [mitochondria] + CTP [mitochondria]
   Genes: NME3

205. (reversible) (No2)
   1.0522e-06 prot_O00746 [extracellular] + pmet_HMR_4030_REV [mitochondria] -> ADP [mitochondria] + CTP [mitochondria]
   Genes: NME4

206. (reversible) (No3)
   1.0522e-06 prot_P56597 [extracellular] + pmet_HMR_4030_REV [mitochondria] -> ADP [mitochondria] + CTP [mitochondria]
   Genes: NME5

207. (reversible) (No4)
   1.0522e-06 prot_Q9Y5B8 [extracellular] + pmet_HMR_4030_REV [mitochondria] -> ADP [mitochondria] + CTP [mitochondria]
   Genes: NME7

208. (reversible) (No5)
   1.0522e-06 prot_O75414 [extracellular] + pmet_HMR_4030_REV [mitochondria] -> ADP [mitochondria] + CTP [mitochondria]
   Genes: NME6

209. (reversible) (No6)
   1.0522e-06 prot_P15531 [extracellular] + pmet_HMR_4030_REV [mitochondria] -> ADP [mitochondria] + CTP [mitochondria]
   Genes: NME1

210. (reversible) (No7)
   1.0522e-06 prot_P22392 [extracellular] + pmet_HMR_4030_REV [mitochondria] -> ADP [mitochondria] + CTP [mitochondria]
   Genes: NME2

211. (No2)
   1.213e-06 prot_O00746 [extracellular] + pmet_HMR_4030 [mitochondria] -> ATP [mitochondria] + CDP [mitochondria]
   Genes: NME4

212. (No3)
   1.213e-06 prot_P56597 [extracellular] + pmet_HMR_4030 [mitochondria] -> ATP [mitochondria] + CDP [mitochondria]
   Genes: NME5

213. (No4)
   1.213e-06 prot_Q9Y5B8 [extracellular] + pmet_HMR_4030 [mitochondria] -> ATP [mitochondria] + CDP [mitochondria]
   Genes: NME7

214. (No5)
   1.213e-06 prot_O75414 [extracellular] + pmet_HMR_4030 [mitochondria] -> ATP [mitochondria] + CDP [mitochondria]
   Genes: NME6

215. (No6)
   1.213e-06 prot_P15531 [extracellular] + pmet_HMR_4030 [mitochondria] -> ATP [mitochondria] + CDP [mitochondria]
   Genes: NME1

216. (No7)
   1.213e-06 prot_P22392 [extracellular] + pmet_HMR_4030 [mitochondria] -> ATP [mitochondria] + CDP [mitochondria]
   Genes: NME2

217. (arm)
   ADP + dCTP -> pmet_HMR_4670  (cytosol)
   Genes: NME1-NME2 or NME3 or NME4 or NME5 or NME7 or NME6 or NME1 or NME2

218. (No1)
   1.9841e-07 prot_Q13232 [extracellular] + pmet_HMR_4670 [cytosol] -> ATP [cytosol] + dCDP [cytosol]
   Genes: NME3

219. (No1)
   ADP [cytosol] + dCDP [cytosol] + 1.4775e-06 prot_P30085 [extracellular] -> ATP [cytosol] + dCMP [cytosol]
   Genes: CMPK1

220. (arm)
   dCMP + H2O -> pmet_HMR_4510  (cytosol)
   Genes: ACP3 or NT5C2 or NT5C1A or NT5C3A or NT5C or NT5E or NT5C3B or RBAK or NT5C1B or NT5M

221. (No1)
   9.6117e-07 prot_P15309 [extracellular] + pmet_HMR_4510 [cytosol] -> deoxycytidine [cytosol] + Pi [cytosol]
   Genes: ACP3

222. (No1)
   ATP [cytosol] + deoxycytidine [cytosol] + 0.00069444 prot_P27707 [extracellular] -> ADP [cytosol] + dCMP [cytosol] + H+ [cytosol]
   Genes: DCK

223. (reversible) (No1)
   ATP [cytosol] + dCMP [cytosol] + 3.8052e-06 prot_P30085 [extracellular] -> ADP [cytosol] + dCDP [cytosol]
   Genes: CMPK1

224. (reversible) (arm)
   ATP + dCDP -> pmet_HMR_4670_REV  (cytosol)
   Genes: NME1-NME2 or NME3 or NME4 or NME5 or NME7 or NME6 or NME1 or NME2

225. (reversible) (No1)
   1.0522e-06 prot_Q13232 [extracellular] + pmet_HMR_4670_REV [cytosol] -> ADP [cytosol] + dCTP [cytosol]
   Genes: NME3

226. (reversible) (No2)
   1.0522e-06 prot_O00746 [extracellular] + pmet_HMR_4670_REV [cytosol] -> ADP [cytosol] + dCTP [cytosol]
   Genes: NME4

227. (reversible) (No3)
   1.0522e-06 prot_P56597 [extracellular] + pmet_HMR_4670_REV [cytosol] -> ADP [cytosol] + dCTP [cytosol]
   Genes: NME5

228. (reversible) (No4)
   1.0522e-06 prot_Q9Y5B8 [extracellular] + pmet_HMR_4670_REV [cytosol] -> ADP [cytosol] + dCTP [cytosol]
   Genes: NME7

229. (reversible) (No5)
   1.0522e-06 prot_O75414 [extracellular] + pmet_HMR_4670_REV [cytosol] -> ADP [cytosol] + dCTP [cytosol]
   Genes: NME6

230. (reversible) (No6)
   1.0522e-06 prot_P15531 [extracellular] + pmet_HMR_4670_REV [cytosol] -> ADP [cytosol] + dCTP [cytosol]
   Genes: NME1

231. (reversible) (No7)
   1.0522e-06 prot_P22392 [extracellular] + pmet_HMR_4670_REV [cytosol] -> ADP [cytosol] + dCTP [cytosol]
   Genes: NME2

232. (arm)
   deoxycytidine + H2O -> pmet_HMR_4514  (cytosol)
   Genes: AICDA or CDA

233. (No1)
   pmet_HMR_4514 [cytosol] + 2.8935e-07 prot_Q9GZX7 [extracellular] -> deoxyuridine [cytosol] + NH3 [cytosol]
   Genes: AICDA

234. (No1)
   deoxyuridine [cytosol] + dGTP [cytosol] + 5.2411e-05 prot_P04183 [extracellular] -> dGDP [cytosol] + dUMP [cytosol] + H+ [cytosol]
   Genes: TK1

235. (arm)
   dUMP + H2O -> pmet_HMR_4642  (cytosol)
   Genes: NT5C or NT5M

236. (No1)
   2.8607e-07 prot_Q8TCD5 [extracellular] + pmet_HMR_4642 [cytosol] -> deoxyuridine [cytosol] + Pi [cytosol]
   Genes: NT5C

237. (No2)
   2.8607e-07 prot_Q9NPB1 [extracellular] + pmet_HMR_4642 [cytosol] -> deoxyuridine [cytosol] + Pi [cytosol]
   Genes: NT5M

238. (No1)
   5,10-methylene-THF [cytosol] + dUMP [cytosol] + 5.787e-06 prot_P04818 [extracellular] -> dihydrofolate [cytosol] + dTMP [cytosol]
   Genes: TYMS

239. (reversible) (No1)
   dihydrofolate [cytosol] + dTMP [cytosol] + 5.787e-06 prot_P04818 [extracellular] -> 5,10-methylene-THF [cytosol] + dUMP [cytosol]
   Genes: TYMS

240. (arm)
   dTMP + H2O -> pmet_HMR_4056  (cytosol)
   Genes: ACP3 or NT5C2 or NT5C1A or NT5C3A or NT5C or NT5E or NT5C3B or RBAK or NT5C1B or NT5M

241. (No1)
   9.6117e-07 prot_P15309 [extracellular] + pmet_HMR_4056 [cytosol] -> Pi [cytosol] + thymidine [cytosol]
   Genes: ACP3

242. (reversible) (arm)
   Pi + thymidine -> pmet_HMR_4485_REV  (cytosol)
   Genes: TYMP or PNP

243. (reversible) (No1)
   3.3875e-05 prot_P19971 [extracellular] + pmet_HMR_4485_REV [cytosol] -> 2-deoxy-D-ribose-1-phosphate [cytosol] + thymine [cytosol]
   Genes: TYMP

244. (arm)
   2-deoxy-D-ribose-1-phosphate + thymine -> pmet_HMR_4485  (cytosol)
   Genes: TYMP or PNP

245. (No1)
   3.3875e-05 prot_P19971 [extracellular] + pmet_HMR_4485 [cytosol] -> Pi [cytosol] + thymidine [cytosol]
   Genes: TYMP

246. (No2)
   2.5253e-06 prot_P00491 [extracellular] + pmet_HMR_4485 [cytosol] -> Pi [cytosol] + thymidine [cytosol]
   Genes: PNP

247. (No1)
   H+ [cytosol] + NADH [cytosol] + thymine [cytosol] + 0.00024958 prot_Q12882 [extracellular] -> dihydrothymine [cytosol] + NAD+ [cytosol]
   Genes: DPYD

248. (No1)
   dihydrothymine [cytosol] + H2O [cytosol] + 6.1728e-07 prot_Q14117 [extracellular] -> 3-ureidoisobutyrate [cytosol] + H+ [cytosol]
   Genes: DPYS

249. (No1)
   3-ureidoisobutyrate [cytosol] + H+ [cytosol] + H2O [cytosol] + 0.0013694 prot_Q9UBR1 [extracellular] -> CO2 [cytosol] + D-3-amino-isobutanoate [cytosol] + NH3 [cytosol]
   Genes: UPB1

250. Beta-Ureidopropionase (D-3-Amino-Isobutanoate Forming) (No1)
   3-ureidoisobutyrate [cytosol] + 2 H+ [cytosol] + H2O [cytosol] + 0.0013694 prot_Q9UBR1 [extracellular] -> CO2 [cytosol] + D-3-amino-isobutanoate [cytosol] + NH4+ [cytosol]
   Genes: UPB1

251. (No1)
   H+ [cytosol] + NADPH [cytosol] + thymine [cytosol] + 0.00024958 prot_Q12882 [extracellular] -> dihydrothymine [cytosol] + NADP+ [cytosol]
   Genes: DPYD

252. (reversible) (No2)
   2.5253e-06 prot_P00491 [extracellular] + pmet_HMR_4485_REV [cytosol] -> 2-deoxy-D-ribose-1-phosphate [cytosol] + thymine [cytosol]
   Genes: PNP

253. (No2)
   9.6117e-07 prot_P49902 [extracellular] + pmet_HMR_4056 [cytosol] -> Pi [cytosol] + thymidine [cytosol]
   Genes: NT5C2

254. (No3)
   9.6117e-07 prot_Q9BXI3 [extracellular] + pmet_HMR_4056 [cytosol] -> Pi [cytosol] + thymidine [cytosol]
   Genes: NT5C1A

255. (No4)
   9.6117e-07 prot_Q9H0P0 [extracellular] + pmet_HMR_4056 [cytosol] -> Pi [cytosol] + thymidine [cytosol]
   Genes: NT5C3A

256. (No5)
   4.5687e-05 prot_Q8TCD5 [extracellular] + pmet_HMR_4056 [cytosol] -> Pi [cytosol] + thymidine [cytosol]
   Genes: NT5C

257. (No6)
   9.6117e-07 prot_P21589 [extracellular] + pmet_HMR_4056 [cytosol] -> Pi [cytosol] + thymidine [cytosol]
   Genes: NT5E

258. (No7)
   9.6117e-07 prot_Q969T7 [extracellular] + pmet_HMR_4056 [cytosol] -> Pi [cytosol] + thymidine [cytosol]
   Genes: NT5C3B

259. (No8)
   9.6117e-07 prot_Q9NYW8 [extracellular] + pmet_HMR_4056 [cytosol] -> Pi [cytosol] + thymidine [cytosol]
   Genes: RBAK

260. (No9)
   9.6117e-07 prot_Q96P26 [extracellular] + pmet_HMR_4056 [cytosol] -> Pi [cytosol] + thymidine [cytosol]
   Genes: NT5C1B

261. (No10)
   4.5687e-05 prot_Q9NPB1 [extracellular] + pmet_HMR_4056 [cytosol] -> Pi [cytosol] + thymidine [cytosol]
   Genes: NT5M

262. (reversible) (No1)
   ATP [cytosol] + dTMP [cytosol] + 9.2593e-05 prot_P23919 [extracellular] -> ADP [cytosol] + dTDP [cytosol]
   Genes: DTYMK

263. (No1)
   ADP [cytosol] + dTDP [cytosol] + 5.787e-05 prot_P23919 [extracellular] -> ATP [cytosol] + dTMP [cytosol]
   Genes: DTYMK

264. (arm)
   dTDP + H+ + PEP -> pmet_HMR_6627  (cytosol)
   Genes: PKM or PKLR

265. (No1)
   2.3501e-07 prot_P14618 [extracellular] + pmet_HMR_6627 [cytosol] -> dTTP [cytosol] + pyruvate [cytosol]
   Genes: PKM

266. (arm)
   dADP + dTTP -> pmet_HMR_6614  (cytosol)
   Genes: NME1-NME2 or NME3 or NME4 or NME5 or NME7 or NME6 or NME1 or NME2

267. (No1)
   1.9841e-07 prot_Q13232 [extracellular] + pmet_HMR_6614 [cytosol] -> dATP [cytosol] + dTDP [cytosol]
   Genes: NME3

268. (reversible) (arm)
   dATP + dTDP -> pmet_HMR_6614_REV  (cytosol)
   Genes: NME1-NME2 or NME3 or NME4 or NME5 or NME7 or NME6 or NME1 or NME2

269. (reversible) (No1)
   2.0886e-05 prot_Q13232 [extracellular] + pmet_HMR_6614_REV [cytosol] -> dADP [cytosol] + dTTP [cytosol]
   Genes: NME3

270. (arm)
   ADP + dTTP -> pmet_HMR_4635  (cytosol)
   Genes: NME1-NME2 or NME3 or NME4 or NME5 or NME7 or NME6 or NME1 or NME2

271. (No1)
   1.9841e-07 prot_Q13232 [extracellular] + pmet_HMR_4635 [cytosol] -> ATP [cytosol] + dTDP [cytosol]
   Genes: NME3

272. (reversible) (arm)
   ATP + dTDP -> pmet_HMR_4635_REV  (cytosol)
   Genes: NME1-NME2 or NME3 or NME4 or NME5 or NME7 or NME6 or NME1 or NME2

273. (reversible) (No1)
   2.0886e-05 prot_Q13232 [extracellular] + pmet_HMR_4635_REV [cytosol] -> ADP [cytosol] + dTTP [cytosol]
   Genes: NME3

274. (reversible) (arm)
   dTTP + pyruvate -> pmet_HMR_6627_REV  (cytosol)
   Genes: PKM or PKLR

275. (reversible) (No1)
   2.3501e-07 prot_P14618 [extracellular] + pmet_HMR_6627_REV [cytosol] -> dTDP [cytosol] + H+ [cytosol] + PEP [cytosol]
   Genes: PKM

276. (arm)
   H+ + PEP + UDP -> pmet_HMR_4210  (cytosol)
   Genes: PKM or PKLR

277. (No1)
   2.3501e-07 prot_P14618 [extracellular] + pmet_HMR_4210 [cytosol] -> pyruvate [cytosol] + UTP [cytosol]
   Genes: PKM

278. (No2)
   2.3501e-07 prot_P30613 [extracellular] + pmet_HMR_4210 [cytosol] -> pyruvate [cytosol] + UTP [cytosol]
   Genes: PKLR

279. (reversible) (No2)
   2.3501e-07 prot_P30613 [extracellular] + pmet_HMR_6627_REV [cytosol] -> dTDP [cytosol] + H+ [cytosol] + PEP [cytosol]
   Genes: PKLR

280. (reversible) (No2)
   2.0886e-05 prot_O00746 [extracellular] + pmet_HMR_4635_REV [cytosol] -> ADP [cytosol] + dTTP [cytosol]
   Genes: NME4

281. (reversible) (No3)
   2.0886e-05 prot_P56597 [extracellular] + pmet_HMR_4635_REV [cytosol] -> ADP [cytosol] + dTTP [cytosol]
   Genes: NME5

282. (reversible) (No4)
   2.0886e-05 prot_Q9Y5B8 [extracellular] + pmet_HMR_4635_REV [cytosol] -> ADP [cytosol] + dTTP [cytosol]
   Genes: NME7

283. (reversible) (No5)
   2.0886e-05 prot_O75414 [extracellular] + pmet_HMR_4635_REV [cytosol] -> ADP [cytosol] + dTTP [cytosol]
   Genes: NME6

284. (reversible) (No6)
   2.0886e-05 prot_P15531 [extracellular] + pmet_HMR_4635_REV [cytosol] -> ADP [cytosol] + dTTP [cytosol]
   Genes: NME1

285. (reversible) (No7)
   2.0886e-05 prot_P22392 [extracellular] + pmet_HMR_4635_REV [cytosol] -> ADP [cytosol] + dTTP [cytosol]
   Genes: NME2

286. (No2)
   1.9841e-07 prot_O00746 [extracellular] + pmet_HMR_4635 [cytosol] -> ATP [cytosol] + dTDP [cytosol]
   Genes: NME4

287. (No3)
   1.9841e-07 prot_P56597 [extracellular] + pmet_HMR_4635 [cytosol] -> ATP [cytosol] + dTDP [cytosol]
   Genes: NME5

288. (No4)
   1.9841e-07 prot_Q9Y5B8 [extracellular] + pmet_HMR_4635 [cytosol] -> ATP [cytosol] + dTDP [cytosol]
   Genes: NME7

289. (No5)
   1.9841e-07 prot_O75414 [extracellular] + pmet_HMR_4635 [cytosol] -> ATP [cytosol] + dTDP [cytosol]
   Genes: NME6

290. (No6)
   1.9841e-07 prot_P15531 [extracellular] + pmet_HMR_4635 [cytosol] -> ATP [cytosol] + dTDP [cytosol]
   Genes: NME1

291. (No7)
   1.9841e-07 prot_P22392 [extracellular] + pmet_HMR_4635 [cytosol] -> ATP [cytosol] + dTDP [cytosol]
   Genes: NME2

292. (reversible) (No2)
   2.0886e-05 prot_O00746 [extracellular] + pmet_HMR_6614_REV [cytosol] -> dADP [cytosol] + dTTP [cytosol]
   Genes: NME4

293. (reversible) (No3)
   2.0886e-05 prot_P56597 [extracellular] + pmet_HMR_6614_REV [cytosol] -> dADP [cytosol] + dTTP [cytosol]
   Genes: NME5

294. (reversible) (No4)
   2.0886e-05 prot_Q9Y5B8 [extracellular] + pmet_HMR_6614_REV [cytosol] -> dADP [cytosol] + dTTP [cytosol]
   Genes: NME7

295. (reversible) (No5)
   2.0886e-05 prot_O75414 [extracellular] + pmet_HMR_6614_REV [cytosol] -> dADP [cytosol] + dTTP [cytosol]
   Genes: NME6

296. (reversible) (No6)
   2.0886e-05 prot_P15531 [extracellular] + pmet_HMR_6614_REV [cytosol] -> dADP [cytosol] + dTTP [cytosol]
   Genes: NME1

297. (reversible) (No7)
   2.0886e-05 prot_P22392 [extracellular] + pmet_HMR_6614_REV [cytosol] -> dADP [cytosol] + dTTP [cytosol]
   Genes: NME2

298. (No2)
   1.9841e-07 prot_O00746 [extracellular] + pmet_HMR_6614 [cytosol] -> dATP [cytosol] + dTDP [cytosol]
   Genes: NME4

299. (No3)
   1.9841e-07 prot_P56597 [extracellular] + pmet_HMR_6614 [cytosol] -> dATP [cytosol] + dTDP [cytosol]
   Genes: NME5

300. (No4)
   1.9841e-07 prot_Q9Y5B8 [extracellular] + pmet_HMR_6614 [cytosol] -> dATP [cytosol] + dTDP [cytosol]
   Genes: NME7

301. (No5)
   1.9841e-07 prot_O75414 [extracellular] + pmet_HMR_6614 [cytosol] -> dATP [cytosol] + dTDP [cytosol]
   Genes: NME6

302. (No6)
   1.9841e-07 prot_P15531 [extracellular] + pmet_HMR_6614 [cytosol] -> dATP [cytosol] + dTDP [cytosol]
   Genes: NME1

303. (No7)
   1.9841e-07 prot_P22392 [extracellular] + pmet_HMR_6614 [cytosol] -> dATP [cytosol] + dTDP [cytosol]
   Genes: NME2

304. (No2)
   2.3501e-07 prot_P30613 [extracellular] + pmet_HMR_6627 [cytosol] -> dTTP [cytosol] + pyruvate [cytosol]
   Genes: PKLR

305. (No2)
   pmet_HMR_4514 [cytosol] + 3.7639e-07 prot_P32320 [extracellular] -> deoxyuridine [cytosol] + NH3 [cytosol]
   Genes: CDA

306. (No2)
   9.6117e-07 prot_P49902 [extracellular] + pmet_HMR_4510 [cytosol] -> deoxycytidine [cytosol] + Pi [cytosol]
   Genes: NT5C2

307. (No3)
   9.6117e-07 prot_Q9BXI3 [extracellular] + pmet_HMR_4510 [cytosol] -> deoxycytidine [cytosol] + Pi [cytosol]
   Genes: NT5C1A

308. (No4)
   9.6117e-07 prot_Q9H0P0 [extracellular] + pmet_HMR_4510 [cytosol] -> deoxycytidine [cytosol] + Pi [cytosol]
   Genes: NT5C3A

309. (No5)
   2.8607e-07 prot_Q8TCD5 [extracellular] + pmet_HMR_4510 [cytosol] -> deoxycytidine [cytosol] + Pi [cytosol]
   Genes: NT5C

310. (No6)
   9.6117e-07 prot_P21589 [extracellular] + pmet_HMR_4510 [cytosol] -> deoxycytidine [cytosol] + Pi [cytosol]
   Genes: NT5E

311. (No7)
   9.6117e-07 prot_Q969T7 [extracellular] + pmet_HMR_4510 [cytosol] -> deoxycytidine [cytosol] + Pi [cytosol]
   Genes: NT5C3B

312. (No8)
   2.8607e-07 prot_Q9NYW8 [extracellular] + pmet_HMR_4510 [cytosol] -> deoxycytidine [cytosol] + Pi [cytosol]
   Genes: RBAK

313. (No9)
   9.6117e-07 prot_Q96P26 [extracellular] + pmet_HMR_4510 [cytosol] -> deoxycytidine [cytosol] + Pi [cytosol]
   Genes: NT5C1B

314. (No10)
   2.8607e-07 prot_Q9NPB1 [extracellular] + pmet_HMR_4510 [cytosol] -> deoxycytidine [cytosol] + Pi [cytosol]
   Genes: NT5M

315. (No2)
   1.9841e-07 prot_O00746 [extracellular] + pmet_HMR_4670 [cytosol] -> ATP [cytosol] + dCDP [cytosol]
   Genes: NME4

316. (No3)
   1.9841e-07 prot_P56597 [extracellular] + pmet_HMR_4670 [cytosol] -> ATP [cytosol] + dCDP [cytosol]
   Genes: NME5

317. (No4)
   1.9841e-07 prot_Q9Y5B8 [extracellular] + pmet_HMR_4670 [cytosol] -> ATP [cytosol] + dCDP [cytosol]
   Genes: NME7

318. (No5)
   1.9841e-07 prot_O75414 [extracellular] + pmet_HMR_4670 [cytosol] -> ATP [cytosol] + dCDP [cytosol]
   Genes: NME6

319. (No6)
   1.9841e-07 prot_P15531 [extracellular] + pmet_HMR_4670 [cytosol] -> ATP [cytosol] + dCDP [cytosol]
   Genes: NME1

320. (No7)
   1.9841e-07 prot_P22392 [extracellular] + pmet_HMR_4670 [cytosol] -> ATP [cytosol] + dCDP [cytosol]
   Genes: NME2

321. (arm)
   dADP + dTTP -> pmet_HMR_6615  (mitochondria)
   Genes: NME1-NME2 or NME3 or NME4 or NME5 or NME7 or NME6 or NME1 or NME2

322. (No1)
   1.9841e-07 prot_Q13232 [extracellular] + pmet_HMR_6615 [mitochondria] -> dATP [mitochondria] + dTDP [mitochondria]
   Genes: NME3

323. (reversible) (arm)
   dATP + dTDP -> pmet_HMR_6615_REV  (mitochondria)
   Genes: NME1-NME2 or NME3 or NME4 or NME5 or NME7 or NME6 or NME1 or NME2

324. (reversible) (No1)
   2.0886e-05 prot_Q13232 [extracellular] + pmet_HMR_6615_REV [mitochondria] -> dADP [mitochondria] + dTTP [mitochondria]
   Genes: NME3

325. (No1)
   dADP [mitochondria] + dTDP [mitochondria] + 5.787e-05 prot_P23919 [extracellular] -> dATP [mitochondria] + dTMP [mitochondria]
   Genes: DTYMK

326. (reversible) (No1)
   dATP [mitochondria] + dTMP [mitochondria] + 9.2593e-05 prot_P23919 [extracellular] -> dADP [mitochondria] + dTDP [mitochondria]
   Genes: DTYMK

327. (arm)
   dTMP + H2O -> pmet_HMR_4484  (mitochondria)
   Genes: ACP3 or NT5C2 or NT5C1A or NT5C3A or NT5C or NT5E or NT5C3B or RBAK or NT5C1B or NT5M

328. (No1)
   9.6117e-07 prot_P15309 [extracellular] + pmet_HMR_4484 [mitochondria] -> Pi [mitochondria] + thymidine [mitochondria]
   Genes: ACP3

329. (No2)
   9.6117e-07 prot_P49902 [extracellular] + pmet_HMR_4484 [mitochondria] -> Pi [mitochondria] + thymidine [mitochondria]
   Genes: NT5C2

330. (No3)
   9.6117e-07 prot_Q9BXI3 [extracellular] + pmet_HMR_4484 [mitochondria] -> Pi [mitochondria] + thymidine [mitochondria]
   Genes: NT5C1A

331. (No4)
   9.6117e-07 prot_Q9H0P0 [extracellular] + pmet_HMR_4484 [mitochondria] -> Pi [mitochondria] + thymidine [mitochondria]
   Genes: NT5C3A

332. (No5)
   4.5687e-05 prot_Q8TCD5 [extracellular] + pmet_HMR_4484 [mitochondria] -> Pi [mitochondria] + thymidine [mitochondria]
   Genes: NT5C

333. (No6)
   9.6117e-07 prot_P21589 [extracellular] + pmet_HMR_4484 [mitochondria] -> Pi [mitochondria] + thymidine [mitochondria]
   Genes: NT5E

334. (No7)
   9.6117e-07 prot_Q969T7 [extracellular] + pmet_HMR_4484 [mitochondria] -> Pi [mitochondria] + thymidine [mitochondria]
   Genes: NT5C3B

335. (No8)
   9.6117e-07 prot_Q9NYW8 [extracellular] + pmet_HMR_4484 [mitochondria] -> Pi [mitochondria] + thymidine [mitochondria]
   Genes: RBAK

336. (No9)
   9.6117e-07 prot_Q96P26 [extracellular] + pmet_HMR_4484 [mitochondria] -> Pi [mitochondria] + thymidine [mitochondria]
   Genes: NT5C1B

337. (No10)
   4.5687e-05 prot_Q9NPB1 [extracellular] + pmet_HMR_4484 [mitochondria] -> Pi [mitochondria] + thymidine [mitochondria]
   Genes: NT5M

338. DTMP Kinase in Mitochondria (No1)
   ATP [mitochondria] + dTMP [mitochondria] + 9.2593e-05 prot_P23919 [extracellular] -> ADP [mitochondria] + dTDP [mitochondria]
   Genes: DTYMK

339. (reversible) (No2)
   2.0886e-05 prot_O00746 [extracellular] + pmet_HMR_6615_REV [mitochondria] -> dADP [mitochondria] + dTTP [mitochondria]
   Genes: NME4

340. (reversible) (No3)
   2.0886e-05 prot_P56597 [extracellular] + pmet_HMR_6615_REV [mitochondria] -> dADP [mitochondria] + dTTP [mitochondria]
   Genes: NME5

341. (reversible) (No4)
   2.0886e-05 prot_Q9Y5B8 [extracellular] + pmet_HMR_6615_REV [mitochondria] -> dADP [mitochondria] + dTTP [mitochondria]
   Genes: NME7

342. (reversible) (No5)
   2.0886e-05 prot_O75414 [extracellular] + pmet_HMR_6615_REV [mitochondria] -> dADP [mitochondria] + dTTP [mitochondria]
   Genes: NME6

343. (reversible) (No6)
   2.0886e-05 prot_P15531 [extracellular] + pmet_HMR_6615_REV [mitochondria] -> dADP [mitochondria] + dTTP [mitochondria]
   Genes: NME1

344. (reversible) (No7)
   2.0886e-05 prot_P22392 [extracellular] + pmet_HMR_6615_REV [mitochondria] -> dADP [mitochondria] + dTTP [mitochondria]
   Genes: NME2

345. (No2)
   1.9841e-07 prot_O00746 [extracellular] + pmet_HMR_6615 [mitochondria] -> dATP [mitochondria] + dTDP [mitochondria]
   Genes: NME4

346. (No3)
   1.9841e-07 prot_P56597 [extracellular] + pmet_HMR_6615 [mitochondria] -> dATP [mitochondria] + dTDP [mitochondria]
   Genes: NME5

347. (No4)
   1.9841e-07 prot_Q9Y5B8 [extracellular] + pmet_HMR_6615 [mitochondria] -> dATP [mitochondria] + dTDP [mitochondria]
   Genes: NME7

348. (No5)
   1.9841e-07 prot_O75414 [extracellular] + pmet_HMR_6615 [mitochondria] -> dATP [mitochondria] + dTDP [mitochondria]
   Genes: NME6

349. (No6)
   1.9841e-07 prot_P15531 [extracellular] + pmet_HMR_6615 [mitochondria] -> dATP [mitochondria] + dTDP [mitochondria]
   Genes: NME1

350. (No7)
   1.9841e-07 prot_P22392 [extracellular] + pmet_HMR_6615 [mitochondria] -> dATP [mitochondria] + dTDP [mitochondria]
   Genes: NME2

351. (arm)
   dADP + dTTP -> pmet_HMR_6616  (nucleus)
   Genes: NME1-NME2 or NME3 or NME4 or NME5 or NME7 or NME6 or NME1 or NME2

352. (No1)
   1.9841e-07 prot_Q13232 [extracellular] + pmet_HMR_6616 [nucleus] -> dATP [nucleus] + dTDP [nucleus]
   Genes: NME3

353. (reversible) (arm)
   dATP + dTDP -> pmet_HMR_6616_REV  (nucleus)
   Genes: NME1-NME2 or NME3 or NME4 or NME5 or NME7 or NME6 or NME1 or NME2

354. (reversible) (No1)
   2.0886e-05 prot_Q13232 [extracellular] + pmet_HMR_6616_REV [nucleus] -> dADP [nucleus] + dTTP [nucleus]
   Genes: NME3

355. (reversible) (No2)
   2.0886e-05 prot_O00746 [extracellular] + pmet_HMR_6616_REV [nucleus] -> dADP [nucleus] + dTTP [nucleus]
   Genes: NME4

356. (reversible) (No3)
   2.0886e-05 prot_P56597 [extracellular] + pmet_HMR_6616_REV [nucleus] -> dADP [nucleus] + dTTP [nucleus]
   Genes: NME5

357. (reversible) (No4)
   2.0886e-05 prot_Q9Y5B8 [extracellular] + pmet_HMR_6616_REV [nucleus] -> dADP [nucleus] + dTTP [nucleus]
   Genes: NME7

358. (reversible) (No5)
   2.0886e-05 prot_O75414 [extracellular] + pmet_HMR_6616_REV [nucleus] -> dADP [nucleus] + dTTP [nucleus]
   Genes: NME6

359. (reversible) (No6)
   2.0886e-05 prot_P15531 [extracellular] + pmet_HMR_6616_REV [nucleus] -> dADP [nucleus] + dTTP [nucleus]
   Genes: NME1

360. (reversible) (No7)
   2.0886e-05 prot_P22392 [extracellular] + pmet_HMR_6616_REV [nucleus] -> dADP [nucleus] + dTTP [nucleus]
   Genes: NME2

361. (No2)
   1.9841e-07 prot_O00746 [extracellular] + pmet_HMR_6616 [nucleus] -> dATP [nucleus] + dTDP [nucleus]
   Genes: NME4

362. (No3)
   1.9841e-07 prot_P56597 [extracellular] + pmet_HMR_6616 [nucleus] -> dATP [nucleus] + dTDP [nucleus]
   Genes: NME5

363. (No4)
   1.9841e-07 prot_Q9Y5B8 [extracellular] + pmet_HMR_6616 [nucleus] -> dATP [nucleus] + dTDP [nucleus]
   Genes: NME7

364. (No5)
   1.9841e-07 prot_O75414 [extracellular] + pmet_HMR_6616 [nucleus] -> dATP [nucleus] + dTDP [nucleus]
   Genes: NME6

365. (No6)
   1.9841e-07 prot_P15531 [extracellular] + pmet_HMR_6616 [nucleus] -> dATP [nucleus] + dTDP [nucleus]
   Genes: NME1

366. (No7)
   1.9841e-07 prot_P22392 [extracellular] + pmet_HMR_6616 [nucleus] -> dATP [nucleus] + dTDP [nucleus]
   Genes: NME2

367. (No1)
   2-methyl-3-oxopropanoate [mitochondria] + alanine [mitochondria] + 6.1728e-06 prot_Q9BYV1 [extracellular] -> D-3-amino-isobutanoate [mitochondria] + pyruvate [mitochondria]
   Genes: AGXT2

368. (reversible) (No1)
   D-3-amino-isobutanoate [mitochondria] + pyruvate [mitochondria] + 0.0007716 prot_Q9BYV1 [extracellular] -> 2-methyl-3-oxopropanoate [mitochondria] + alanine [mitochondria]
   Genes: AGXT2

369. 2-Deoxyguanosine 5-Triphosphate Pyrophosphohydrolase (No1)
   H2O + dGTP + 4.2735e-07 prot_Q9BY32 -> H+ + PPi + dGMP  (extracellular)
   Genes: ITPA

370. 2-Deoxyguanosine 5-Triphosphate Pyrophosphohydrolase (reversible) (No1)
   H+ + PPi + dGMP + 4.2735e-07 prot_Q9BY32 -> H2O + dGTP  (extracellular)
   Genes: ITPA

371. DTDP Diphosphohydrolase (arm)
   H2O + dTDP -> pmet_r0494  (extracellular)
   Genes: ENTPD1 or ENTPD3 or ENTPD8

372. DTDP Diphosphohydrolase (No1)
   2.0949e-07 prot_P49961 + pmet_r0494 -> H+ + Pi + dTMP  (extracellular)
   Genes: ENTPD1

373. DTDP Diphosphohydrolase (reversible) (arm)
   H+ + Pi + dTMP -> pmet_r0494_REV  (extracellular)
   Genes: ENTPD1 or ENTPD3 or ENTPD8

374. DTDP Diphosphohydrolase (reversible) (No1)
   2.0949e-07 prot_P49961 + pmet_r0494_REV -> H2O + dTDP  (extracellular)
   Genes: ENTPD1

375. DTTP Nucleotidohydrolase (reversible) (arm)
   H+ + Pi + dTDP -> pmet_r0497_REV  (extracellular)
   Genes: ENTPD1 or ENTPD3 or ENTPD8

376. DTTP Nucleotidohydrolase (reversible) (No1)
   2.0949e-07 prot_P49961 + pmet_r0497_REV -> H2O + dTTP  (extracellular)
   Genes: ENTPD1

377. DTTP Nucleotidohydrolase (arm)
   H2O + dTTP -> pmet_r0497  (extracellular)
   Genes: ENTPD1 or ENTPD3 or ENTPD8

378. DTTP Nucleotidohydrolase (No1)
   9.7775e-08 prot_P49961 + pmet_r0497 -> H+ + Pi + dTDP  (extracellular)
   Genes: ENTPD1

379. DTTP Nucleotidohydrolase (No2)
   9.7775e-08 prot_O75355 + pmet_r0497 -> H+ + Pi + dTDP  (extracellular)
   Genes: ENTPD3

380. DTTP Nucleotidohydrolase (No3)
   9.7775e-08 prot_Q5MY95 + pmet_r0497 -> H+ + Pi + dTDP  (extracellular)
   Genes: ENTPD8

381. DTTP Nucleotidohydrolase (reversible) (No2)
   2.0949e-07 prot_O75355 + pmet_r0497_REV -> H2O + dTTP  (extracellular)
   Genes: ENTPD3

382. DTTP Nucleotidohydrolase (reversible) (No3)
   2.0949e-07 prot_Q5MY95 + pmet_r0497_REV -> H2O + dTTP  (extracellular)
   Genes: ENTPD8

383. DTDP Diphosphohydrolase (reversible) (No2)
   2.0949e-07 prot_O75355 + pmet_r0494_REV -> H2O + dTDP  (extracellular)
   Genes: ENTPD3

384. DTDP Diphosphohydrolase (reversible) (No3)
   2.0949e-07 prot_Q5MY95 + pmet_r0494_REV -> H2O + dTDP  (extracellular)
   Genes: ENTPD8

385. DTDP Diphosphohydrolase (No2)
   2.0949e-07 prot_O75355 + pmet_r0494 -> H+ + Pi + dTMP  (extracellular)
   Genes: ENTPD3

386. DTDP Diphosphohydrolase (No3)
   2.0949e-07 prot_Q5MY95 + pmet_r0494 -> H+ + Pi + dTMP  (extracellular)
   Genes: ENTPD8

Subsystem: Pyrimidine metabolism